# Metabolic pathways - Microcystis ichthyoblabe (part 2 of 4)
KEGG pathway micd01100
Organism: Microcystis ichthyoblabe (Prokaryotes > Bacteria > Cyanobacteriota > Microcystis)
Projected from a reference pathway through KEGG orthologs, so not all of it need apply to this organism.
Only part of this genome's gene assignments is listed here.

Lipoic acid biosynthesis, plants and bacteria, octanoyl-ACP => dihydrolipoyl-E2/H (module M00881, complete in this genome)
2) [Lipoyl-carrier protein E2]-N6-octanoyl-L-lysine <=> Enzyme N6-(dihydrolipoyl)lysine. [Lipoyl-carrier protein E2]-N6-octanoyl-L-lysine + [Fe-S] cluster scaffold protein carrying a [4Fe-4S]2+ cluster + 2 S-Adenosyl-L-methionine + 2 Reduced [2Fe-2S] ferredoxin + 8 H+ <=> Enzyme N6-(dihydrolipoyl)lysine + [Fe-S] cluster scaffold protein + 2 Hydrogen sulfide + 4 Fe2+ + 2 L-Methionine + 2 5'-Deoxyadenosine + 2 Oxidized [2Fe-2S] ferredoxin (R12423, EC 2.8.1.8). Catalysed by lipoyl synthase: lipA (ACQY1Y_07865), lipA (ACQY1Y_18510).
3) From the substrate of step 1: Octanoyl-[acp] <=> [Glycine cleavage system H]-N6-octanoyl-L-lysine. Octanoyl-[acp] + Glycine cleavage system H <=> [Glycine cleavage system H]-N6-octanoyl-L-lysine + Acyl-carrier protein (R12428, EC 2.3.1.181). Catalysed by lipoyl(octanoyl) transferase: lipB.
4) [Glycine cleavage system H]-N6-octanoyl-L-lysine <=> Dihydrolipoylprotein. [Glycine cleavage system H]-N6-octanoyl-L-lysine + [Fe-S] cluster scaffold protein carrying a [4Fe-4S]2+ cluster + 2 S-Adenosyl-L-methionine + 2 Reduced [2Fe-2S] ferredoxin + 8 H+ <=> Dihydrolipoylprotein + [Fe-S] cluster scaffold protein + 2 Hydrogen sulfide + 4 Fe2+ + 2 L-Methionine + 2 5'-Deoxyadenosine + 2 Oxidized [2Fe-2S] ferredoxin (R12424, EC 2.8.1.8). Catalysed by lipoyl synthase: lipA.

UDP-MurNAc biosynthesis, Fru-6P => UDP-MurNAc (module M00995, complete in this genome)
1) D-Fructose 6-phosphate <=> D-Glucosamine 6-phosphate. L-Glutamine + D-Fructose 6-phosphate <=> L-Glutamate + D-Glucosamine 6-phosphate (R00768, EC 2.6.1.16). Catalysed by glutamine---fructose-6-phosphate transaminase (isomerizing): glmS (ACQY1Y_06325).
2) D-Glucosamine 6-phosphate <=> alpha-D-Glucosamine 1-phosphate. Reaction R02060.
3) alpha-D-Glucosamine 1-phosphate <=> N-Acetyl-alpha-D-glucosamine 1-phosphate. Acetyl-CoA + alpha-D-Glucosamine 1-phosphate <=> CoA + N-Acetyl-alpha-D-glucosamine 1-phosphate (R05332, EC 2.3.1.157). Catalysed by bifunctional UDP-N-acetylglucosamine pyrophosphorylase / glucosamine-1-phosphate N-acetyltransferase: glmU (ACQY1Y_05355).
4) N-Acetyl-alpha-D-glucosamine 1-phosphate <=> UDP-N-acetyl-alpha-D-glucosamine. UTP + N-Acetyl-alpha-D-glucosamine 1-phosphate <=> Diphosphate + UDP-N-acetyl-alpha-D-glucosamine (R00416, EC 2.7.7.23). Catalysed by bifunctional UDP-N-acetylglucosamine pyrophosphorylase / glucosamine-1-phosphate N-acetyltransferase: glmU.
5) UDP-N-acetyl-alpha-D-glucosamine <=> UDP-N-acetyl-3-(1-carboxyvinyl)-D-glucosamine. Phosphoenolpyruvate + UDP-N-acetyl-alpha-D-glucosamine <=> UDP-N-acetyl-3-(1-carboxyvinyl)-D-glucosamine + Orthophosphate (R00660, EC 2.5.1.7). Catalysed by UDP-N-acetylglucosamine 1-carboxyvinyltransferase: murA (ACQY1Y_18770).
6) UDP-N-acetyl-3-(1-carboxyvinyl)-D-glucosamine <=> UDP-N-acetylmuramate. Reaction R03191 or R03192.

Ornithine-ammonia cycle (module M00978, complete in this genome)
1) Ammonia <=> L-Glutamine. Reaction R00253.
2) L-Glutamine <=> Carbamoyl phosphate. 2 ATP + L-Glutamine + HCO3- + H2O <=> 2 ADP + Orthophosphate + L-Glutamate + Carbamoyl phosphate (R00575, EC 6.3.5.5). Catalysed by carbamoyl-phosphate synthase large subunit: carB (ACQY1Y_12620); carbamoyl-phosphate synthase small subunit: carA (ACQY1Y_10575).
3) Carbamoyl phosphate <=> L-Citrulline. Carbamoyl phosphate + L-Ornithine <=> Orthophosphate + L-Citrulline (R01398, EC 2.1.3.3). Catalysed by ornithine carbamoyltransferase: argF (ACQY1Y_17080).
4) L-Citrulline <=> N-(L-Arginino)succinate. ATP + L-Citrulline + L-Aspartate <=> AMP + Diphosphate + N-(L-Arginino)succinate (R01954, EC 6.3.4.5). Catalysed by argininosuccinate synthase: ACQY1Y_20235.
5) N-(L-Arginino)succinate <=> L-Arginine. N-(L-Arginino)succinate <=> Fumarate + L-Arginine (R01086, EC 4.3.2.1). Catalysed by argininosuccinate lyase: argH (ACQY1Y_18145).
6) L-Arginine <=> CO2 + Ammonia. Reaction R13308.

Tryptophan biosynthesis, chorismate => tryptophan (module M00023, complete in this genome)
1) Chorismate <=> Anthranilate. Chorismate + Ammonia <=> Anthranilate + Pyruvate + H2O (R00985, EC 4.1.3.27). Catalysed by anthranilate synthase component I: trpE (ACQY1Y_23030). Alternatively: Chorismate + L-Glutamine <=> Anthranilate + Pyruvate + L-Glutamate (R00986, EC 4.1.3.27). Catalysed by anthranilate synthase component I: trpE.
2) Anthranilate <=> N-(5-Phospho-D-ribosyl)anthranilate. Reaction R01073.
3) N-(5-Phospho-D-ribosyl)anthranilate <=> 1-(2-Carboxyphenylamino)-1-deoxy-D-ribulose 5-phosphate. Reaction R03509.
4) 1-(2-Carboxyphenylamino)-1-deoxy-D-ribulose 5-phosphate <=> Indoleglycerol phosphate. Reaction R03508.
5) Indoleglycerol phosphate <=> L-Tryptophan. L-Serine + Indoleglycerol phosphate <=> L-Tryptophan + D-Glyceraldehyde 3-phosphate + H2O (R02722, EC 4.2.1.20). Catalysed by tryptophan synthase alpha chain: trpA (ACQY1Y_15145).

C10-C20 isoprenoid biosynthesis, bacteria (module M00364, complete in this genome)
1) Dimethylallyl diphosphate + Isopentenyl diphosphate <=> Geranyl diphosphate. Dimethylallyl diphosphate + Isopentenyl diphosphate <=> Diphosphate + Geranyl diphosphate (R01658, EC 2.5.1.1). Catalysed by geranylgeranyl diphosphate synthase, type II: crtE (ACQY1Y_14840).
2) Geranyl diphosphate + Isopentenyl diphosphate <=> trans,trans-Farnesyl diphosphate. Geranyl diphosphate + Isopentenyl diphosphate <=> Diphosphate + trans,trans-Farnesyl diphosphate (R02003, EC 2.5.1.10). Catalysed by geranylgeranyl diphosphate synthase, type II: crtE.
3) trans,trans-Farnesyl diphosphate + Isopentenyl diphosphate <=> Geranylgeranyl diphosphate. trans,trans-Farnesyl diphosphate + Isopentenyl diphosphate <=> Diphosphate + Geranylgeranyl diphosphate (R02061, EC 2.5.1.29). Catalysed by geranylgeranyl diphosphate synthase, type II: crtE.

Citrate cycle, first carbon oxidation, oxaloacetate => 2-oxoglutarate (module M00010, complete in this genome)
1) Oxaloacetate + Acetyl-CoA <=> Citrate. Reaction R00351.
2) Citrate <=> Isocitrate. Citrate <=> cis-Aconitate + H2O (R01325, EC 4.2.1.3). Catalysed by aconitate hydratase 2 / 2-methylisocitrate dehydratase: acnB (ACQY1Y_05655). Then: Isocitrate <=> cis-Aconitate + H2O (R01900, EC 4.2.1.3). Catalysed by aconitate hydratase 2 / 2-methylisocitrate dehydratase: acnB. Alternatively: Citrate <=> Isocitrate (R01324, EC 4.2.1.3). Catalysed by aconitate hydratase 2 / 2-methylisocitrate dehydratase: acnB.
3) Isocitrate <=> 2-Oxoglutarate. Reaction R01899 then R00268 or R00267 or R00709.

Pentose phosphate pathway, non-oxidative phase, fructose-6P => ribose-5P (module M00007, complete in this genome)
1) D-Fructose 6-phosphate + D-Glyceraldehyde 3-phosphate <=> D-Erythrose 4-phosphate + D-Xylulose 5-phosphate (R01067, EC 2.2.1.1). Catalysed by transketolase: tkt (ACQY1Y_02470).
2) D-Erythrose 4-phosphate + D-Fructose 6-phosphate <=> Sedoheptulose 7-phosphate + D-Glyceraldehyde 3-phosphate. Reaction R08575.
3) Sedoheptulose 7-phosphate + D-Glyceraldehyde 3-phosphate <=> D-Ribose 5-phosphate + D-Xylulose 5-phosphate (R01641, EC 2.2.1.1). Catalysed by transketolase: tkt.
4) D-Xylulose 5-phosphate <=> D-Ribulose 5-phosphate. Reaction R01529.
5) D-Ribulose 5-phosphate <=> D-Ribose 5-phosphate. D-Ribose 5-phosphate <=> D-Ribulose 5-phosphate (R01056, EC 5.3.1.6). Catalysed by ribose 5-phosphate isomerase A: rpiA (ACQY1Y_21325).

Leucine biosynthesis, 2-oxoisovalerate => 2-oxoisocaproate (module M00432, complete in this genome)
1) 3-Methyl-2-oxobutanoic acid + Acetyl-CoA <=> alpha-Isopropylmalate. alpha-Isopropylmalate + CoA <=> Acetyl-CoA + 3-Methyl-2-oxobutanoic acid + H2O (R01213, EC 2.3.3.13). Catalysed by 2-isopropylmalate synthase: ACQY1Y_17230.
2) alpha-Isopropylmalate => (2R,3S)-3-Isopropylmalate. alpha-Isopropylmalate <=> 2-Isopropylmaleate + H2O (R03968, EC 4.2.1.33). Catalysed by 3-isopropylmalate/(R)-2-methylmalate dehydratase large subunit: leuC (ACQY1Y_23615); 3-isopropylmalate/(R)-2-methylmalate dehydratase small subunit: leuD (ACQY1Y_04105). Then: (2R,3S)-3-Isopropylmalate <=> 2-Isopropylmaleate + H2O (R04001, EC 4.2.1.33). Catalysed by 3-isopropylmalate/(R)-2-methylmalate dehydratase large subunit: leuC; 3-isopropylmalate/(R)-2-methylmalate dehydratase small subunit: leuD.
3) (2R,3S)-3-Isopropylmalate <=> 4-Methyl-2-oxopentanoate. Reaction R04426 then R01652.

Adenine ribonucleotide biosynthesis, IMP => ADP,ATP (module M00049, complete in this genome)
1) IMP <=> N6-(1,2-Dicarboxyethyl)-AMP. Reaction R01135.
2) N6-(1,2-Dicarboxyethyl)-AMP <=> AMP. N6-(1,2-Dicarboxyethyl)-AMP <=> Fumarate + AMP (R01083, EC 4.3.2.2). Catalysed by adenylosuccinate lyase: purB.
3) AMP => ADP. Reaction R00127 or R00333.
4) ADP <=> ATP. ATP + NDP <=> ADP + Nucleoside triphosphate (R00331, EC 2.7.4.6). Catalysed by nucleoside-diphosphate kinase: ndk.

CAM (Crassulacean acid metabolism), dark (module M00168, complete in this genome)
1) Phosphoenolpyruvate + CO2 <=> Oxaloacetate. Orthophosphate + Oxaloacetate <=> H2O + Phosphoenolpyruvate + CO2 (R00345, EC 4.1.1.31). Catalysed by phosphoenolpyruvate carboxylase: ppc (ACQY1Y_06995).
2) Oxaloacetate <=> (S)-Malate. (S)-Malate + NAD+ <=> Oxaloacetate + NADH + H+ (R00342, EC 1.1.1.37). Catalysed by malate dehydrogenase: mdh (ACQY1Y_21870).

Proline degradation, proline => glutamate (module M00970, complete in this genome)
1) L-Proline <=> (S)-1-Pyrroline-5-carboxylate. L-Proline + Quinone <=> (S)-1-Pyrroline-5-carboxylate + Hydroquinone (R01253, EC 1.5.5.2). Catalysed by RHH-type transcriptional regulator, proline utilization regulon repressor / proline dehydrogenase / delta 1-pyrroline-5-carboxylate dehydrogenase: pruA (ACQY1Y_02630).
2) (S)-1-Pyrroline-5-carboxylate <=> L-Glutamate 5-semialdehyde. L-Glutamate 5-semialdehyde <=> (S)-1-Pyrroline-5-carboxylate + H2O (R03314). Non-enzymatic.
3) L-Glutamate 5-semialdehyde <=> L-Glutamate. L-Glutamate 5-semialdehyde + NADP+ + H2O <=> L-Glutamate + NADPH + H+ (R13148, EC 1.2.1.88). Catalysed by RHH-type transcriptional regulator, proline utilization regulon repressor / proline dehydrogenase / delta 1-pyrroline-5-carboxylate dehydrogenase: pruA.

Zeaxanthin biosynthesis, lycopene => beta-carotene => zeaxanthin (module M01045, complete in this genome)
1) Lycopene <=> gamma-Carotene. Reaction R05341.
2) gamma-Carotene <=> beta-Carotene. Reaction R03824.
3) beta-Carotene => beta-Cryptoxanthin. beta-Carotene + 2 Reduced ferredoxin + H+ + Oxygen <=> beta-Cryptoxanthin + 2 Oxidized ferredoxin + H2O (R07558, EC 1.14.13.-). Catalysed by beta-carotene hydroxylase: crtR (ACQY1Y_15545).
4) beta-Cryptoxanthin => Zeaxanthin. beta-Cryptoxanthin + 2 Reduced ferredoxin + H+ + Oxygen <=> Zeaxanthin + 2 Oxidized ferredoxin + H2O (R07559, EC 1.14.13.-). Catalysed by beta-carotene hydroxylase: crtR.

GDP-Man biosynthesis, Fru-6P => GDP-Man (module M01000, complete in this genome)
1) D-Fructose 6-phosphate <=> D-Mannose 6-phosphate. Reaction R00772.
2) D-Mannose 6-phosphate <=> D-Mannose 1-phosphate (R01818, EC 5.4.2.8). Catalysed by mannose-1-phosphate guanylyltransferase / phosphomannomutase: ACQY1Y_21655.
3) D-Mannose 1-phosphate <=> GDP-mannose. GTP + D-Mannose 1-phosphate <=> Diphosphate + GDP-mannose (R00885, EC 2.7.7.13). Catalysed by mannose-1-phosphate guanylyltransferase / phosphomannomutase: ACQY1Y_21655.

Reductive pentose phosphate cycle (Calvin cycle) (module M00165, partly present)
1) CO2 + D-Ribulose 1,5-bisphosphate <=> 3-Phospho-D-glycerate. Reaction R00024.
2) 3-Phospho-D-glycerate <=> 3-Phospho-D-glyceroyl phosphate. Reaction R01512 (ACQY1Y_01870), as in step 4 of module M00003.
3) 3-Phospho-D-glyceroyl phosphate <=> D-Glyceraldehyde 3-phosphate. Reaction R01061 (gap, ACQY1Y_11740), as in step 5 of module M00003. Alternatively: Reaction R01063 (ACQY1Y_11740), as in step 5 of module M00003.
4) D-Glyceraldehyde 3-phosphate <=> Glycerone phosphate. Reaction R01015 (tpiA), as in step 6 of module M00003.
5) D-Glyceraldehyde 3-phosphate + Glycerone phosphate <=> D-Fructose 1,6-bisphosphate. Reaction R01068 (fba), as in step 7 of module M00003.
6) D-Fructose 1,6-bisphosphate <=> D-Fructose 6-phosphate. Reaction R00762 (fbp, glpX), as in step 8 of module M00003.
7) D-Fructose 6-phosphate + D-Glyceraldehyde 3-phosphate <=> D-Erythrose 4-phosphate + D-Xylulose 5-phosphate. Reaction R01067 (tkt), as in step 1 of module M00007.
8) D-Erythrose 4-phosphate + Glycerone phosphate <=> Sedoheptulose 1,7-bisphosphate. Sedoheptulose 1,7-bisphosphate <=> Glycerone phosphate + D-Erythrose 4-phosphate (R01829, EC 4.1.2.13). Catalysed by fructose-bisphosphate aldolase, class II: fba.
9) From the product of step 7: D-Erythrose 4-phosphate + D-Fructose 6-phosphate <=> Sedoheptulose 7-phosphate + D-Glyceraldehyde 3-phosphate. Reaction R08575.
10) From the product of step 8: Sedoheptulose 1,7-bisphosphate <=> Sedoheptulose 7-phosphate. Sedoheptulose 1,7-bisphosphate + H2O <=> Sedoheptulose 7-phosphate + Orthophosphate (R01845, EC 3.1.3.11, 3.1.3.37). Catalysed by fructose-1,6-bisphosphatase II / sedoheptulose-1,7-bisphosphatase: glpX.
11) Sedoheptulose 7-phosphate + D-Glyceraldehyde 3-phosphate <=> D-Ribose 5-phosphate + D-Xylulose 5-phosphate. Reaction R01641 (tkt), as in step 3 of module M00007.
12) D-Ribose 5-phosphate <=> D-Ribulose 5-phosphate. Reaction R01056 (rpiA), as in step 5 of module M00007.
13) From the product of step 11: D-Xylulose 5-phosphate <=> D-Ribulose 5-phosphate. Reaction R01529.
14) D-Ribulose 5-phosphate <=> D-Ribulose 1,5-bisphosphate. Reaction R01523.

Histidine biosynthesis, PRPP => histidine (module M00026, partly present)
1) 5-Phospho-alpha-D-ribose 1-diphosphate <=> 1-(5-Phospho-D-ribosyl)-ATP. 1-(5-Phospho-D-ribosyl)-ATP + Diphosphate <=> ATP + 5-Phospho-alpha-D-ribose 1-diphosphate (R01071, EC 2.4.2.17). Catalysed by ATP phosphoribosyltransferase: hisG (ACQY1Y_05640).
2) 1-(5-Phospho-D-ribosyl)-ATP <=> Phosphoribosyl-AMP. 1-(5-Phospho-D-ribosyl)-ATP + H2O <=> Phosphoribosyl-AMP + Diphosphate (R04035, EC 3.6.1.31). Catalysed by phosphoribosyl-AMP cyclohydrolase / phosphoribosyl-ATP pyrophosphohydrolase: hisIE (ACQY1Y_08285).
3) Phosphoribosyl-AMP <=> 5-(5-Phospho-D-ribosylaminoformimino)-1-(5-phosphoribosyl)-imidazole-4-carboxamide. Phosphoribosyl-AMP + H2O <=> 5-(5-Phospho-D-ribosylaminoformimino)-1-(5-phosphoribosyl)-imidazole-4-carboxamide (R04037, EC 3.5.4.19). Catalysed by phosphoribosyl-AMP cyclohydrolase / phosphoribosyl-ATP pyrophosphohydrolase: hisIE.
4) 5-(5-Phospho-D-ribosylaminoformimino)-1-(5-phosphoribosyl)-imidazole-4-carboxamide <=> N-(5'-Phospho-D-1'-ribulosylformimino)-5-amino-1-(5''-phospho-D-ribosyl)-4-imidazolecarboxamide. Reaction R04640.
5) N-(5'-Phospho-D-1'-ribulosylformimino)-5-amino-1-(5''-phospho-D-ribosyl)-4-imidazolecarboxamide <=> D-erythro-1-(Imidazol-4-yl)glycerol 3-phosphate. N-(5'-Phospho-D-1'-ribulosylformimino)-5-amino-1-(5''-phospho-D-ribosyl)-4-imidazolecarboxamide + L-Glutamine <=> D-erythro-1-(Imidazol-4-yl)glycerol 3-phosphate + 1-(5'-Phosphoribosyl)-5-amino-4-imidazolecarboxamide + L-Glutamate (R04558, EC 4.3.2.10). Catalysed by imidazole glycerol-phosphate synthase subunit HisF: hisF (ACQY1Y_23530); imidazole glycerol-phosphate synthase subunit HisH: hisH (ACQY1Y_04705).
6) D-erythro-1-(Imidazol-4-yl)glycerol 3-phosphate <=> 3-(Imidazol-4-yl)-2-oxopropyl phosphate. Reaction R03457.
7) 3-(Imidazol-4-yl)-2-oxopropyl phosphate <=> L-Histidinol phosphate. L-Histidinol phosphate + 2-Oxoglutarate <=> 3-(Imidazol-4-yl)-2-oxopropyl phosphate + L-Glutamate (R03243, EC 2.6.1.9). Catalysed by histidinol-phosphate aminotransferase: hisC (ACQY1Y_10460).
8) L-Histidinol phosphate <=> L-Histidinol. Reaction R03013.
9) L-Histidinol <=> L-Histidinal. L-Histidinol + NAD+ <=> L-Histidinal + NADH + H+ (R03012, EC 1.1.1.23). Catalysed by histidinol dehydrogenase: hisD (ACQY1Y_07135), hisD (ACQY1Y_20910).
10) L-Histidinal <=> L-Histidine. L-Histidinal + H2O + NAD+ <=> L-Histidine + NADH + H+ (R01163, EC 1.1.1.23). Catalysed by histidinol dehydrogenase: hisD.

Cobalamin biosynthesis, cobyrinate a,c-diamide => cobalamin (module M00122, partly present)
1) Cob(II)yrinate a,c diamide <=> Adenosyl cobyrinate a,c diamide. 2 ATP + 2 Cob(II)yrinate a,c diamide + [Reduced NADPH---hemoprotein reductase] <=> 2 Triphosphate + 2 Adenosyl cobyrinate a,c diamide + [Oxidized NADPH---hemoprotein reductase] (R12184, EC 2.5.1.17). Catalysed by cob(I)alamin adenosyltransferase: cobO (ACQY1Y_18835).
2) Adenosyl cobyrinate a,c diamide <=> Adenosyl cobyrinate hexaamide. Adenosyl cobyrinate a,c diamide + 4 L-Glutamine + 4 ATP + 4 H2O <=> Adenosyl cobyrinate hexaamide + 4 L-Glutamate + 4 Orthophosphate + 4 ADP (R05225, EC 6.3.5.10). Catalysed by adenosylcobyric acid synthase: cobQ (ACQY1Y_06445).
3) Adenosyl cobyrinate hexaamide <=> Adenosyl cobinamide. Reaction R07302.
4) Adenosyl cobinamide <=> Adenosyl cobinamide phosphate. Adenosyl cobinamide + ATP <=> Adenosyl cobinamide phosphate + ADP (R05221, EC 2.7.1.156). Catalysed by adenosylcobinamide kinase / adenosylcobinamide-phosphate guanylyltransferase: cobU (ACQY1Y_04115). Alternatively: Adenosyl cobinamide + GTP <=> Adenosyl cobinamide phosphate + GDP (R06558, EC 2.7.1.156). Catalysed by adenosylcobinamide kinase / adenosylcobinamide-phosphate guanylyltransferase: cobU.
5) Adenosyl cobinamide phosphate <=> Adenosine-GDP-cobinamide. Adenosyl cobinamide phosphate + GTP <=> Adenosine-GDP-cobinamide + Diphosphate (R05222, EC 2.7.7.62). Catalysed by adenosylcobinamide kinase / adenosylcobinamide-phosphate guanylyltransferase: cobU.
6) New starting compound: Dimethylbenzimidazole <=> N1-(5-Phospho-alpha-D-ribosyl)-5,6-dimethylbenzimidazole. Reaction R04148.
7) N1-(5-Phospho-alpha-D-ribosyl)-5,6-dimethylbenzimidazole <=> alpha-Ribazole. N1-(5-Phospho-alpha-D-ribosyl)-5,6-dimethylbenzimidazole + H2O <=> alpha-Ribazole + Orthophosphate (R04594, EC 3.1.3.73). Catalysed by alpha-ribazole phosphatase: ACQY1Y_19005.
8) Adenosine-GDP-cobinamide + alpha-Ribazole <=> Cobamide coenzyme. Cobamide coenzyme + GMP <=> Adenosine-GDP-cobinamide + alpha-Ribazole (R05223, EC 2.7.8.26). Catalysed by adenosylcobinamide-GDP ribazoletransferase: cobS (ACQY1Y_21005).

Shikimate pathway, phosphoenolpyruvate + erythrose-4P => chorismate (module M00022, partly present)
1) Phosphoenolpyruvate + D-Erythrose 4-phosphate <=> 2-Dehydro-3-deoxy-D-arabino-heptonate 7-phosphate. Phosphoenolpyruvate + D-Erythrose 4-phosphate + H2O <=> 2-Dehydro-3-deoxy-D-arabino-heptonate 7-phosphate + Orthophosphate (R01826, EC 2.5.1.54). Catalysed by 3-deoxy-7-phosphoheptulonate synthase: aroF (ACQY1Y_22280).
2) 2-Dehydro-3-deoxy-D-arabino-heptonate 7-phosphate <=> 3-Dehydroquinate. 2-Dehydro-3-deoxy-D-arabino-heptonate 7-phosphate <=> 3-Dehydroquinate + Orthophosphate (R03083, EC 4.2.3.4). Catalysed by 3-dehydroquinate synthase: aroB (ACQY1Y_00575).
3) 3-Dehydroquinate <=> 3-Dehydroshikimate. 3-Dehydroquinate <=> 3-Dehydroshikimate + H2O (R03084, EC 4.2.1.10). Catalysed by 3-dehydroquinate dehydratase II: aroQ (ACQY1Y_11710).
4) 3-Dehydroshikimate <=> Shikimate. Reaction R02413.
5) Shikimate <=> Shikimate 3-phosphate. Reaction R02412.
6) Shikimate 3-phosphate <=> 5-O-(1-Carboxyvinyl)-3-phosphoshikimate. Phosphoenolpyruvate + Shikimate 3-phosphate <=> Orthophosphate + 5-O-(1-Carboxyvinyl)-3-phosphoshikimate (R03460, EC 2.5.1.19). Catalysed by 3-phosphoshikimate 1-carboxyvinyltransferase: aroA (ACQY1Y_00145).
7) 5-O-(1-Carboxyvinyl)-3-phosphoshikimate <=> Chorismate. 5-O-(1-Carboxyvinyl)-3-phosphoshikimate <=> Chorismate + Orthophosphate (R01714, EC 4.2.3.5). Catalysed by chorismate synthase: aroC (ACQY1Y_17830).

Deoxyribonucleotide biosynthesis, ADP/GDP/CDP/UDP => dATP/dGTP/dCTP/dUTP (module M00053, partly present)
1) ADP <=> dADP. Reaction R02017.
2) dADP <=> dATP. ATP + dADP <=> ADP + dATP (R01137, EC 2.7.4.6). Catalysed by nucleoside-diphosphate kinase: ndk.
3) New starting compound: GDP <=> dGDP. Reaction R02019.
4) dGDP <=> dGTP. ATP + dGDP <=> ADP + dGTP (R01857, EC 2.7.4.6). Catalysed by nucleoside-diphosphate kinase: ndk.
5) New starting compound: CDP <=> dCDP. Reaction R02024.
6) dCDP <=> dCTP. ATP + dCDP <=> ADP + dCTP (R02326, EC 2.7.4.6). Catalysed by nucleoside-diphosphate kinase: ndk.
7) New starting compound: UDP <=> dUDP. Reaction R02018.
8) dUDP <=> dUTP. ATP + dUDP <=> ADP + dUTP (R02331, EC 2.7.4.6). Catalysed by nucleoside-diphosphate kinase: ndk.

Phenylalanine biosynthesis, chorismate => phenylpyruvate => phenylalanine (module M00024, partly present)
1) Chorismate <=> Prephenate (R01715, EC 5.4.99.5). Catalysed by chorismate mutase: aroH (ACQY1Y_08360).
2) Prephenate <=> Phenylpyruvate. Prephenate <=> Phenylpyruvate + H2O + CO2 (R01373, EC 4.2.1.51). Catalysed by prephenate dehydratase: pheA (ACQY1Y_21265).
3) Phenylpyruvate <=> L-Phenylalanine. L-Phenylalanine + 2-Oxoglutarate <=> Phenylpyruvate + L-Glutamate (R00694, EC 2.6.1.9). Catalysed by histidinol-phosphate aminotransferase: hisC.

Methionine degradation (module M00035, partly present)
1) L-Methionine <=> S-Adenosyl-L-methionine. Orthophosphate + Diphosphate + S-Adenosyl-L-methionine <=> ATP + L-Methionine + H2O (R00177, EC 2.5.1.6). Catalysed by S-adenosylmethionine synthetase: metK (ACQY1Y_03610).
2) S-Adenosyl-L-methionine <=> S-Adenosyl-L-homocysteine. S-Adenosyl-L-methionine + DNA cytosine <=> S-Adenosyl-L-homocysteine + 5-Methylcytosine in DNA (R04858, EC 2.1.1.37). Catalysed by DNA (cytosine-5)-methyltransferase 1: ACQY1Y_10785, ACQY1Y_18080.
3) S-Adenosyl-L-homocysteine <=> L-Homocysteine. S-Adenosyl-L-homocysteine + H2O <=> Adenosine + L-Homocysteine (R00192, EC 3.13.2.1). Catalysed by adenosylhomocysteinase: ahcY (ACQY1Y_04790).
4) L-Serine + L-Homocysteine <=> L-Cystathionine. Reaction R01290.

Guanine ribonucleotide biosynthesis, IMP => GDP,GTP (module M00050, partly present)
1) IMP <=> Xanthosine 5'-phosphate. Reaction R01130.
2) Xanthosine 5'-phosphate <=> GMP. ATP + Xanthosine 5'-phosphate + Ammonia <=> AMP + Diphosphate + GMP (R01230, EC 6.3.5.2). Catalysed by GMP synthase (glutamine-hydrolysing): guaA (ACQY1Y_18095). Alternatively: ATP + Xanthosine 5'-phosphate + L-Glutamine + H2O <=> AMP + Diphosphate + GMP + L-Glutamate (R01231, EC 6.3.5.2). Catalysed by GMP synthase (glutamine-hydrolysing): guaA.
3) GMP <=> GDP. Reaction R00332.
4) GDP <=> GTP. ATP + GDP <=> ADP + GTP (R00330, EC 2.7.4.6). Catalysed by nucleoside-diphosphate kinase: ndk.

C1-unit interconversion, prokaryotes (module M00140, partly present)
1) Tetrahydrofolate <=> 5,10-Methylenetetrahydrofolate. 5,10-Methylenetetrahydrofolate + Glycine + H2O <=> Tetrahydrofolate + L-Serine (R00945, EC 2.1.2.1). Catalysed by glycine hydroxymethyltransferase: glyA (ACQY1Y_07000).
2) 5,10-Methylenetetrahydrofolate <=> 5,10-Methenyltetrahydrofolate. 5,10-Methylenetetrahydrofolate + NADP+ <=> 5,10-Methenyltetrahydrofolate + NADPH (R01220, EC 1.5.1.5). Catalysed by methylenetetrahydrofolate dehydrogenase (NADP+) / methenyltetrahydrofolate cyclohydrolase: folD (ACQY1Y_01050).
3) 5,10-Methenyltetrahydrofolate <=> 10-Formyltetrahydrofolate. 5,10-Methenyltetrahydrofolate + H2O <=> 10-Formyltetrahydrofolate + H+ (R01655, EC 3.5.4.9). Catalysed by methylenetetrahydrofolate dehydrogenase (NADP+) / methenyltetrahydrofolate cyclohydrolase: folD.
4) 10-Formyltetrahydrofolate <=> Tetrahydrofolate. Reaction R00943.

Glycine cleavage system (module M00621, partly present)
1) Glycine + Lipoylprotein <=> [Protein]-S8-aminomethyldihydrolipoyllysine + CO2. Reaction R03425.
2) [Protein]-S8-aminomethyldihydrolipoyllysine + Tetrahydrofolate <=> Dihydrolipoylprotein + 5,10-Methylenetetrahydrofolate + Ammonia (R04125, EC 2.1.2.10). Catalysed by glycine cleavage system T protein (aminomethyltransferase): gcvT (ACQY1Y_11575).
3) Dihydrolipoylprotein <=> Lipoylprotein. Dihydrolipoylprotein + NAD+ <=> Lipoylprotein + NADH + H+ (R03815, EC 1.8.1.4). Catalysed by dihydrolipoyl dehydrogenase: lpdA.
4) From the substrate of step 2: Glycine + Tetrahydrofolate <=> Ammonia + 5,10-Methylenetetrahydrofolate. Glycine + Tetrahydrofolate + NAD+ <=> 5,10-Methylenetetrahydrofolate + Ammonia + CO2 + NADH + H+ (R01221, EC 1.4.1.27). Catalysed by dihydrolipoyl dehydrogenase: lpdA; glycine cleavage system T protein (aminomethyltransferase): gcvT; glycine cleavage system H protein: gcvH (ACQY1Y_20610).

Polyamine biosynthesis, arginine => agmatine => putrescine => spermidine (module M00133, partly present)
1) L-Arginine <=> Agmatine. L-Arginine <=> Agmatine + CO2 (R00566, EC 4.1.1.19). Catalysed by arginine decarboxylase: speA (ACQY1Y_01080).
2) Agmatine <=> Putrescine. Reaction R01157.
3) New starting compound: S-Adenosyl-L-methionine <=> S-Adenosylmethioninamine. S-Adenosyl-L-methionine + H+ <=> S-Adenosylmethioninamine + CO2 (R00178, EC 4.1.1.50). Catalysed by S-adenosylmethionine decarboxylase: speD (ACQY1Y_17740).
4) S-Adenosylmethioninamine + Putrescine <=> Spermidine. Reaction R01920.

Proline biosynthesis, glutamate => proline (module M00015, partly present)
1) L-Glutamate <=> L-Glutamyl 5-phosphate. ATP + L-Glutamate <=> ADP + L-Glutamyl 5-phosphate (R00239, EC 2.7.2.11). Catalysed by glutamate 5-kinase: proB (ACQY1Y_11155).
2) L-Glutamyl 5-phosphate <=> L-Glutamate 5-semialdehyde. Reaction R03313.
3) L-Glutamate 5-semialdehyde <=> (S)-1-Pyrroline-5-carboxylate. L-Glutamate 5-semialdehyde <=> (S)-1-Pyrroline-5-carboxylate + H2O (R03314). Non-enzymatic.
4) (S)-1-Pyrroline-5-carboxylate <=> L-Proline. L-Proline + NADP+ <=> (S)-1-Pyrroline-5-carboxylate + NADPH + H+ (R01251, EC 1.5.1.2). Catalysed by pyrroline-5-carboxylate reductase: proC (ACQY1Y_13030).

Acylglycerol degradation (module M00098, partly present)
1) Triacylglycerol <=> 1,2-Diacyl-sn-glycerol. Triacylglycerol + H2O <=> 1,2-Diacyl-sn-glycerol + Fatty acid (R02250, EC 3.1.1.3). Catalysed by triacylglycerol lipase: ACQY1Y_19500.
2) 1,2-Diacyl-sn-glycerol <=> 1-Acylglycerol. 1,2-Diacyl-sn-glycerol + H2O <=> 1-Acylglycerol + Fatty acid (R02687, EC 3.1.1.3). Catalysed by triacylglycerol lipase: ACQY1Y_19500.
3) 1-Acylglycerol <=> Glycerol. Reaction R01351.

Further reactions
3-Oxohexanoyl-CoA <=> Butanoyl-CoA + Acetyl-CoA. Acetyl-CoA + Butanoyl-CoA <=> CoA + 3-Oxohexanoyl-CoA (R01177, EC 2.3.1.9). Catalysed by acetyl-CoA C-acetyltransferase: phaA (ACQY1Y_18360).
Acetoacetyl-CoA <=> Acetyl-CoA. 2 Acetyl-CoA <=> CoA + Acetoacetyl-CoA (R00238, EC 2.3.1.9). Catalysed by acetyl-CoA C-acetyltransferase: phaA.
Acetyl-CoA <=> Malonyl-CoA. ATP + Acetyl-CoA + HCO3- <=> ADP + Orthophosphate + Malonyl-CoA (R00742, EC 6.4.1.2). Catalysed by acetyl-CoA carboxylase, biotin carboxylase subunit: accC (ACQY1Y_07130); acetyl-CoA carboxylase carboxyl transferase subunit beta: accD (ACQY1Y_06180); acetyl-CoA carboxylase biotin carboxyl carrier protein: accB (ACQY1Y_06400).
Fumarate <=> (S)-Malate. (S)-Malate <=> Fumarate + H2O (R01082, EC 4.2.1.2). Catalysed by fumarate hydratase, class II: fumC (ACQY1Y_09215).
Acetaldehyde <=> Acetyl-CoA. Acetaldehyde + CoA + NAD+ <=> Acetyl-CoA + NADH + H+ (R00228, EC 1.2.1.10). Catalysed by acetaldehyde dehydrogenase / alcohol dehydrogenase: adhE (ACQY1Y_21140).
